# Glycine, serine and threonine metabolism - Streptococcus agalactiae COH1
KEGG pathway sagt00260
Organism: Streptococcus agalactiae COH1 (Prokaryotes > Bacteria > Bacilli > Streptococcus)
The steps and any description are KEGG's general ones. This genome's genes are matched to them by orthology.
Class: Metabolism > Amino acid metabolism

## Threonine biosynthesis, aspartate => homoserine => threonine (module M00018, complete in this genome)
(1) L-Aspartate => 4-Phospho-L-aspartate. ATP + L-Aspartate <=> ADP + 4-Phospho-L-aspartate (R00480, EC 2.7.2.4). Catalysed by aspartate kinase: GBSCOH1_0320.
(2) 4-Phospho-L-aspartate => L-Aspartate 4-semialdehyde. L-Aspartate 4-semialdehyde + Orthophosphate + NADP+ <=> 4-Phospho-L-aspartate + NADPH + H+ (R02291, EC 1.2.1.11). Catalysed by aspartate-semialdehyde dehydrogenase: GBSCOH1_0961.
(3) L-Aspartate 4-semialdehyde <=> L-Homoserine. L-Homoserine + NAD+ <=> L-Aspartate 4-semialdehyde + NADH + H+ (R01773, EC 1.1.1.3). Catalysed by homoserine dehydrogenase: GBSCOH1_1026. Alternatively: L-Homoserine + NADP+ <=> L-Aspartate 4-semialdehyde + NADPH + H+ (R01775, EC 1.1.1.3). Catalysed by homoserine dehydrogenase: GBSCOH1_1026.
(4) L-Homoserine => O-Phospho-L-homoserine. ATP + L-Homoserine <=> ADP + O-Phospho-L-homoserine (R01771, EC 2.7.1.39). Catalysed by homoserine kinase: GBSCOH1_1025.
(5) O-Phospho-L-homoserine => L-Threonine. O-Phospho-L-homoserine + H2O <=> L-Threonine + Orthophosphate (R01466, EC 4.2.3.1). Catalysed by threonine synthase: GBSCOH1_0055.

## Serine biosynthesis, glycerate-3P => serine (module M00020, complete in this genome)
(1) 3-Phospho-D-glycerate <=> 3-Phosphonooxypyruvate. 3-Phospho-D-glycerate + NAD+ <=> 3-Phosphonooxypyruvate + NADH + H+ (R01513, EC 1.1.1.95). Catalysed by D-3-phosphoglycerate dehydrogenase / 2-oxoglutarate reductase: GBSCOH1_1419.
(2) 3-Phosphonooxypyruvate <=> O-Phospho-L-serine. O-Phospho-L-serine + 2-Oxoglutarate <=> 3-Phosphonooxypyruvate + L-Glutamate (R04173, EC 2.6.1.52). Catalysed by phosphoserine aminotransferase: GBSCOH1_1422.
(3) O-Phospho-L-serine => L-Serine. O-Phospho-L-serine + H2O <=> L-Serine + Orthophosphate (R00582, EC 3.1.3.3). Catalysed by phosphoserine phosphatase: GBSCOH1_0546.

## Further reactions
Glycine <=> L-Serine. 5,10-Methylenetetrahydrofolate + Glycine + H2O <=> Tetrahydrofolate + L-Serine (R00945, EC 2.1.2.1). Catalysed by glycine hydroxymethyltransferase: GBSCOH1_0980.
L-Serine => Pyruvate. L-Serine <=> Pyruvate + Ammonia (R00220, EC 4.3.1.17). Catalysed by L-serine dehydratase: GBSCOH1_1971, GBSCOH1_1972.
Dihydrolipoylprotein => Lipoylprotein. Dihydrolipoylprotein + NAD+ <=> Lipoylprotein + NADH + H+ (R03815, EC 1.8.1.4). Catalysed by dihydrolipoyl dehydrogenase: GBSCOH1_0808.
L-Threonine <=> Glycine. L-Threonine <=> Glycine + Acetaldehyde (R00751, EC 4.1.2.48). Catalysed by threonine aldolase: GBSCOH1_1602.
Glycine <=> L-Allothreonine. L-Allothreonine <=> Glycine + Acetaldehyde (R06171, EC 4.1.2.48). Catalysed by threonine aldolase: GBSCOH1_1602.
L-Allothreonine => L-2-Amino-3-oxobutanoic acid. L-Allothreonine + NADP+ <=> L-2-Amino-3-oxobutanoic acid + NADPH + H+ (R10851, EC 1.1.1.381). Catalysed by 3-hydroxy acid dehydrogenase / malonic semialdehyde reductase: GBSCOH1_0996.
D-Glycerate => 2-Phospho-D-glycerate. D-Glycerate + ATP <=> 2-Phospho-D-glycerate + ADP (R08572, EC 2.7.1.165). Catalysed by glycerate 2-kinase: GBSCOH1_0720.
2-Phospho-D-glycerate <=> 3-Phospho-D-glycerate (R01518, EC 5.4.2.11). Catalysed by 2,3-bisphosphoglycerate-dependent phosphoglycerate mutase: GBSCOH1_0690.

## Modules complete in this genome
Serine biosynthesis, glycerate-3P => serine (M00020)
Threonine biosynthesis, aspartate => homoserine => threonine (M00018)
